A KEGG organism pathway
Organism: Bacillus sp. E25 (Prokaryotes > Bacteria > Bacilli > Bacillus)
Derived from the reference map by orthology, which does not show that the pathway is active here.

[Reactions]
* L-Methionine => S-Adenosyl-L-methionine. Orthophosphate + Diphosphate + S-Adenosyl-L-methionine <=> ATP + L-Methionine + H2O (R00177, EC 2.5.1.6). Catalysed by S-adenosylmethionine synthetase: DPQ26_26745.
* 3-Dehydroshikimate => 3,5-Dehydroshikimate. 3-Dehydroshikimate + NADP+ <=> 3,5-Dehydroshikimate + NADPH + H+ (R12885, EC 1.1.1.25). Catalysed by shikimate dehydrogenase: DPQ26_24605.

The pathway described above: Biosynthesis of various plant secondary metabolites - Bacillus sp. E25
KEGG pathway baez00999
Class: Metabolism > Biosynthesis of other secondary metabolites
